Cardiolipin Biosynthesis CL(i-13:0/i-21:0/18:2(9Z,11Z)/a-15:0) (SMP0059839, PW060783)

Organism: Homo sapiens
Category: Disease

Description
Cardiolipin (CL) is an important component of the inner mitochondrial membrane where it constitutes about 20% of the total lipid composition. It is essential for the optimal function of numerous enzymes that are involved in mitochondrial energy metabolism. (Wikipedia) Cardiolipin biosynthesis occurs mainly in the mitochondria, but there also exists an alternative synthesis route for CDP-diacylglycerol that takes place in the endoplasmic reticulum. This second route may supplement this pathway. All membrane-localized enzymes are coloured dark green in the image. First, dihydroxyacetone phosphate (or glycerone phosphate) from glycolysis is used by the cytosolic enzyme glycerol-3-phosphate dehydrogenase [NAD(+)] to synthesize sn-glycerol 3-phosphate. Second, the mitochondrial outer membrane enzyme glycerol-3-phosphate acyltransferase esterifies an acyl-group to the sn-1 position of sn-glycerol 3-phosphate to form 1-acyl-sn-glycerol 3-phosphate (lysophosphatidic acid or LPA). Third, the enzyme 1-acyl-sn-glycerol-3-phosphate acyltransferase converts LPA into phosphatidic acid (PA or 1,2-diacyl-sn-glycerol 3-phosphate) by esterifying an acyl-group to the sn-2 position of the glycerol backbone. PA is then transferred to the inner mitochondrial membrane to continue cardiolipin synthesis. Fourth, magnesium-dependent phosphatidate cytidylyltransferase catalyzes the conversion of PA into CDP-diacylglycerol. Fifth, CDP-diacylglycerol--glycerol-3-phosphate 3-phosphatidyltransferase synthesizes phosphatidylglycerophosphate (PGP). Sixth, phosphatidylglycerophosphatase and protein-tyrosine phosphatase dephosphorylates PGP to form phosphatidylglycerol (PG). Last, cardiolipin synthase catalyzes the synthesis of cardiolipin by transferring a phosphatidyl group from a second CDP-diacylglycerol to PG. It requires a divalent metal cation cofactor. Newly synthesized cardiolipins undergo remodeling, a process carried out by the enzyme tafazzin. A mutated tafazzin gene disrupts this post-synthetic remodeling and causes Barth syndrome (BTHS), an X-linked human disease (PMID: 16973164). BTHS patients seem to lack acyl specificity and consequently, many potential cardiolipin species can exist (PMID: 16226238).

Reactions
1. NADH + Dihydroxyacetone phosphate + Hydrogen Ion => NAD + Glycerol 3-phosphate; enzyme: Glycerol-3-phosphate dehydrogenase [NAD(+)], cytoplasmic (GPD1)
2. Isotridecanoyl-CoA + Glycerol 3-phosphate => Coenzyme A + LPA(i-13:0/0:0); enzyme: Glycerol-3-phosphate acyltransferase 1, mitochondrial (GPAM)
3. LPA(i-13:0/0:0) + Isoheneicosanoyl-CoA => Coenzyme A + PA(i-13:0/i-21:0); enzyme: 1-acyl-sn-glycerol-3-phosphate acyltransferase epsilon (AGPAT5)
4. Cytidine triphosphate + PA(i-13:0/i-21:0) => CDP-DG(i-13:0/i-21:0) + Pyrophosphate; enzyme: Phosphatidate cytidylyltransferase 2 (CDS2); EC 2.7.7.41
5. CDP-DG(i-13:0/i-21:0) + Glycerol 3-phosphate => Cytidine monophosphate + PGP(i-13:0/i-21:0); enzyme: CDP-diacylglycerol--glycerol-3-phosphate 3-phosphatidyltransferase, mitochondrial (PGS1); EC 2.7.8.5
6. PGP(i-13:0/i-21:0) + Water => PG(i-13:0/i-21:0) + Phosphate; enzyme: Phosphatidylglycerophosphatase and protein-tyrosine phosphatase 1 (PTPMT1)
7. PG(i-13:0/i-21:0) + CDP-DG(18:2(9Z,11Z)/a-15:0) => Cytidine monophosphate + CL(i-13:0/i-21:0/18:2(9Z,11Z)/a-15:0); enzyme: Cardiolipin synthase (CRLS1)

Linked pathways
Glycolysis via Dihydroxyacetone phosphate

Proteins
Phosphatidate cytidylyltransferase 2 (CDS2, O95674); Cardiolipin synthase (CRLS1, Q9UJA2); CDP-diacylglycerol--glycerol-3-phosphate 3-phosphatidyltransferase, mitochondrial (PGS1, Q32NB8); Glycerol-3-phosphate acyltransferase 1, mitochondrial (GPAM, Q9HCL2); Glycerol-3-phosphate dehydrogenase [NAD(+)], cytoplasmic (GPD1, P21695); Phosphatidylglycerophosphatase and protein-tyrosine phosphatase 1 (PTPMT1, Q8WUK0); 1-acyl-sn-glycerol-3-phosphate acyltransferase epsilon (AGPAT5, Q9NUQ2)

Metabolites
CDP-DG(18:2(9Z,11Z)/a-15:0); CDP-DG(i-13:0/i-21:0); CL(i-13:0/i-21:0/18:2(9Z,11Z)/a-15:0); Coenzyme A; Cytidine monophosphate; Cytidine triphosphate; Dihydroxyacetone phosphate; Glycerol 3-phosphate; Hydrogen Ion; Isoheneicosanoyl-CoA; Isotridecanoyl-CoA; LPA(i-13:0/0:0); NAD; NADH; PA(i-13:0/i-21:0); PG(i-13:0/i-21:0); PGP(i-13:0/i-21:0); Phosphate; Pyrophosphate; Water

References
PMID 16678169, PMID 21173190, PMID 22409430, PMID 18238778, PMID 16460752, PMID 24549054, PMID 7772607, PMID 14702039, PMID 17974005